# Nitrogen cycle - Roseateles sp. MS654
KEGG pathway roj01310
Organism: Roseateles sp. MS654 (Prokaryotes > Bacteria > Betaproteobacteria > Roseateles)
Derived from the reference map by orthology, which does not show that the pathway is active here.
Only part of this genome's gene assignments is listed here.
Class: Pathway map

Reactions
- Nitrite => Ammonia. Ammonia + 3 NAD+ + 2 H2O <=> Nitrite + 3 NADH + 3 H+ (R00787, EC 1.7.1.4). Catalysed by nitrite reductase [NAD(P)H] large subunit: nirB (ACO228_21275).

Modules complete in this genome
- Assimilatory nitrate reduction, nitrate => ammonia (M00531)
